# Sesquiterpenoid and triterpenoid biosynthesis - Burkholderia multivorans ATCC 17616 (JGI)
KEGG pathway bmu00909
Organism: Burkholderia multivorans ATCC 17616 (JGI) (Prokaryotes > Bacteria > Betaproteobacteria > Burkholderia)
Projected from a reference pathway through KEGG orthologs, so not all of it need apply to this organism.
Class: Metabolism > Metabolism of terpenoids and polyketides

## Reactions
- trans,trans-Farnesyl diphosphate => Presqualene diphosphate. 2 trans,trans-Farnesyl diphosphate <=> Diphosphate + Presqualene diphosphate (R00702, EC 2.5.1.21). Catalysed by farnesyl-diphosphate farnesyltransferase: Bmul_4328.
- Presqualene diphosphate => Squalene. Presqualene diphosphate + NADPH + H+ <=> Diphosphate + Squalene + NADP+ (R02872, EC 2.5.1.21). Catalysed by farnesyl-diphosphate farnesyltransferase: Bmul_4328.
- Squalene <=> Diploptene (R07322, EC 5.4.99.17). Catalysed by squalene-hopene/tetraprenyl-beta-curcumene cyclase: Bmul_3175, Bmul_5992.
- Squalene => Diplopterol. Squalene + H2O <=> Diplopterol (R07323, EC 4.2.1.129). Catalysed by squalene-hopene/tetraprenyl-beta-curcumene cyclase: Bmul_3175, Bmul_5992.
